AGORA2 Streptococcus pneumoniae PCS125219: Pentose and glucuronate interconversions
Organism: Streptococcus pneumoniae PCS125219
6 reactions and 4 genes.

1. L-arabinitol:NADP oxidoreductase, EC 1.1.1.21
   L-arabinitol + NADP+ <=> L-arabinose + H+ + NADPH  (cytosol)
   Genes: PCS125219_RS11615
   MetaNetX MNXR757

2. L-arabinose isomerase, EC 5.3.1.4
   L-arabinose <=> L-Ribulose  (cytosol)
   MetaNetX MNXR5440

3. 2-dehydro-3-deoxygluconokinase, EC 2.7.1.178, 2.7.1.45
   2-Dehydro-3-deoxy-D-gluconate + ATP => 2-Dehydro-3-deoxy-D-gluconate 6-phosphate + ADP + H+  (cytosol)
   Genes: PCS125219_RS04310

4. L-ribulose-5-phosphate 3-epimerase, EC 5.1.3.22, 5.-.-.-
   L-Ribulose 5-phosphate <=> L-Xylulose 5-phosphate  (cytosol)
   Genes: 1159084.3.868_38.peg
   MetaNetX MNXR5347

5. L-ribulose-phosphate 4-epimerase, EC 5.1.3.4
   L-Ribulose 5-phosphate <=> D-xylulose 5-phosphate(2-)  (cytosol)
   Genes: PCS125219_RS07395
   MetaNetX MNXR4588

6. xylose isomerase, EC 5.3.1.5
   aldehydo-D-xylose <=> D-xylulose  (cytosol)
   MetaNetX MNXR93714